S10_minglc_871_04-11-2021 (andreas-wagner-uzh/community-assembly-2022): Purine metabolism
Organism: an organism or community that the file does not name
9 reactions.
The model file names no subsystems; reactions are grouped by the subsystem or pathway that their identifiers have in BiGG, VMH, KEGG or MetaCyc, so a group may be only a fragment of its pathway.

reaction | equation | compartment | EC | gene rule | PMID
1-(5-Phospho-D-ribosyl)-5-amino-4-imidazolecarboxylate carboxy-lyase | 5aizc <=> CO2 + air | cytosol | - | - | -
ADP:ATP adenylyltransferase | ATP + ADP => Phosphate + AppppA | cytosol | - | - | -
5'-Inosinate phosphoribohydrolase | H2O + imp <=> ribose-5-phosphate + HYXN | cytosol | - | - | -
Hypoxanthine:oxygen oxidoreductase | H2O + O2 + HYXN => H2O2 + xan | cytosol | - | - | -
ATP pyrophosphohydrolase | H2O + ADP => Phosphate + AMP | cytosol | - | - | -
(S)-Ureidoglycolate:NADP+ oxidoreductase | NADP + urdglyc => NADPH + H+ + oxur | cytosol | - | - | -
Guanine aminohydrolase | H2O + gua => NH3 + xan | cytosol | - | - | -
Adenosine aminohydrolase | H2O + adn <=> NH3 + ins | cytosol | - | - | -
P1,P4-Bis(5'-nucleosyl)-tetraphosphate nucleotidohydrolase | GTP + GMP => H2O + gp4g | cytosol | - | - | -